iGC535_input (zoey-rw/soil_microbe_GEMs): Transport, Outer Membrane
Organism: an organism or community that the file does not name
4 reactions and 2 genes.
The model file names no subsystems; reactions are grouped by the subsystem or pathway that their identifiers have in BiGG, VMH, KEGG or MetaCyc, so a group may be only a fragment of its pathway.

1. Bicarbonate transport via diffusion (extracellular to periplasm)
   Bicarbonate [extracellular space] <=> Bicarbonate [periplasm]

2. Methane Transport(extracellular via diffusion)
   Methane [extracellular space] <=> Methane [periplasm]

3. Toluene outer membrane porin transport
   Toluene [extracellular space] <=> Toluene [periplasm]
   Genes: ALW85_RS13290 or ALW85_RS05345

4. Benzaldehyde transport via diffusion (Extra-organism to periplasm)
   Benzaldehyde [periplasm] <=> Benzaldehyde [extracellular space]
   Genes: ALW85_RS13290 or ALW85_RS05345